# Bacterial chemotaxis - Shewanella sp. ANA-3
KEGG pathway shn02030
Organism: Shewanella sp. ANA-3 (Prokaryotes > Bacteria > other Gammaproteobacteria > Shewanella)
Genes are placed on KEGG's reference pathway by orthology. The organism may not use every step.
Class: Cellular Processes > Cell motility

Chemotaxis is the process by which cells sense chemical gradients in their environment and then move towards more favorable conditions. In chemotaxis, events at the receptors control autophosphorylation of the CheA histidine kinase, and the phosphohistidine is the substrate for the response regulator CheY, which catalyzes the transfer of the phosphoryl group to a conserved aspartate. The resulting CheY-P can interact with the switch mechanism in the motor. This interaction causes a change in behavior, such as in direction or speed of rotation of flagella.

## Interactions and regulation (reference wiring, genes placed by orthology)
Shewana3_2218 [cheA]/Shewana3_1362 [cheA] activates Shewana3_2219 [cheY]/Shewana3_1360 [cheY], Shewana3_2213 [cheB]/Shewana3_1363 [cheB] and Shewana3_2462 [cheV]/Shewana3_1319 [cheV]/Shewana3_1425 [cheV] by phosphorylation.
Shewana3_2213 [cheB]/Shewana3_1363 [cheB] activates and inhibits Shewana3_1293 [mcp] group (Shewana3_1293 [mcp], Shewana3_0272 [mcp], Shewana3_0809 [mcp], Shewana3_1156 [mcp], Shewana3_0632 [mcp], Shewana3_0923 [mcp], Shewana3_0764 [mcp], Shewana3_0895 [mcp], Shewana3_1499 [mcp], Shewana3_1862 [mcp], Shewana3_2017 [mcp], Shewana3_2216 [mcp], Shewana3_2222 [mcp], Shewana3_2254 [mcp], Shewana3_3491 [mcp], Shewana3_3116 [mcp], Shewana3_3088 [mcp], Shewana3_3173 [mcp], Shewana3_3212 [mcp], Shewana3_3299 [mcp], Shewana3_3611 [mcp], Shewana3_2521 [mcp], Shewana3_3950 [mcp], Shewana3_3924 [mcp], Shewana3_3985 [mcp], Shewana3_0264 [mcp], Shewana3_2250 [mcp]) and Shewana3_0582 [aer]/Shewana3_2987 [aer]/Shewana3_1150 [aer] by demethylation.
Shewana3_0582 [aer]/Shewana3_2987 [aer]/Shewana3_1150 [aer] activates the complex of Shewana3_2217 [cheW]/Shewana3_1366 [cheW]/Shewana3_1367 [cheW] + Shewana3_2218 [cheA]/Shewana3_1362 [cheA].
Shewana3_1293 [mcp] group activates the complex of Shewana3_2217 [cheW]/Shewana3_1366 [cheW]/Shewana3_1367 [cheW] + Shewana3_2218 [cheA]/Shewana3_1362 [cheA].
Shewana3_2219 [cheY]/Shewana3_1360 [cheY] acts indirectly on the complex of Shewana3_1350 [fliN] + Shewana3_1349 [fliM] + Shewana3_1343 [fliG].
The complex of Shewana3_1350 [fliN] + Shewana3_1349 [fliM] + Shewana3_1343 [fliG] acts indirectly on the complex of Shewana3_2898 [motA] + Shewana3_2897 [motB].
Shewana3_2214 [cheD] activates Shewana3_1293 [mcp] group and Shewana3_0582 [aer]/Shewana3_2987 [aer]/Shewana3_1150 [aer].
Shewana3_2215 [cheR]/Shewana3_1320 [cheR] activates and inhibits Shewana3_1293 [mcp] group and Shewana3_0582 [aer]/Shewana3_2987 [aer]/Shewana3_1150 [aer] by methylation.
Shewana3_1361 [cheZ] inhibits Shewana3_2219 [cheY]/Shewana3_1360 [cheY] by dephosphorylation.
Shewana3_0715 [cheX] inhibits Shewana3_2219 [cheY]/Shewana3_1360 [cheY] by dephosphorylation.
Shewana3_1350 [fliN] inhibits Shewana3_2219 [cheY]/Shewana3_1360 [cheY] by dephosphorylation.
D-Ribose activates Shewana3_0877 [rbsB].

## Genes
Shewana3_1293: methyl-accepting chemotaxis sensory transducer [K03406]
Shewana3_0272: methyl-accepting chemotaxis sensory transducer [K03406]
Shewana3_0809: methyl-accepting chemotaxis sensory transducer [K03406]
Shewana3_1156: methyl-accepting chemotaxis sensory transducer [K03406]
Shewana3_0632: methyl-accepting chemotaxis sensory transducer with Pas/Pac sensor [K03406]
Shewana3_0923: methyl-accepting chemotaxis sensory transducer [K03406]
Shewana3_0764: methyl-accepting chemotaxis sensory transducer [K03406]
Shewana3_0895: methyl-accepting chemotaxis sensory transducer [K03406]
Shewana3_1499: methyl-accepting chemotaxis sensory transducer [K03406]
Shewana3_1862: methyl-accepting chemotaxis sensory transducer [K03406]
Shewana3_2017: methyl-accepting chemotaxis sensory transducer [K03406]
Shewana3_2216: methyl-accepting chemotaxis sensory transducer [K03406]
Shewana3_2222: methyl-accepting chemotaxis sensory transducer [K03406]
Shewana3_2254: methyl-accepting chemotaxis sensory transducer [K03406]
Shewana3_3491: methyl-accepting chemotaxis sensory transducer [K03406]
Shewana3_3116: methyl-accepting chemotaxis sensory transducer [K03406]
Shewana3_3088: methyl-accepting chemotaxis sensory transducer [K03406]
Shewana3_3173: methyl-accepting chemotaxis sensory transducer [K03406]
Shewana3_3212: methyl-accepting chemotaxis sensory transducer [K03406]
Shewana3_3299: methyl-accepting chemotaxis sensory transducer [K03406]
Shewana3_3611: methyl-accepting chemotaxis sensory transducer [K03406]
Shewana3_2521: methyl-accepting chemotaxis sensory transducer [K03406]
Shewana3_3950: methyl-accepting chemotaxis sensory transducer [K03406]
Shewana3_3924: methyl-accepting chemotaxis sensory transducer [K03406]
Shewana3_3985: methyl-accepting chemotaxis sensory transducer [K03406]
Shewana3_0264: methyl-accepting chemotaxis sensory transducer [K03406]
Shewana3_2250: methyl-accepting chemotaxis sensory transducer with Pas/Pac sensor [K03406]
Shewana3_0582: methyl-accepting chemotaxis sensory transducer with Pas/Pac sensor [K03776]
Shewana3_2987: methyl-accepting chemotaxis sensory transducer with Pas/Pac sensor [K03776]
Shewana3_1150: methyl-accepting chemotaxis sensory transducer with Pas/Pac sensor [K03776]
Shewana3_0877: sugar-binding protein, putative [K10439]
Shewana3_2218: CheA signal transduction histidine kinases [K03407; EC 2.7.13.3]
Shewana3_1362: CheA signal transduction histidine kinases [K03407; EC 2.7.13.3]
Shewana3_2217: CheW protein [K03408]
Shewana3_1366: CheW protein [K03408]
Shewana3_1367: CheW protein [K03408]
Shewana3_2219: response regulator receiver protein [K03413]
Shewana3_1360: response regulator receiver protein [K03413]
Shewana3_1361: chemotaxis phosphatase, CheZ [K03414]
Shewana3_0715: putative chemotaxis protein CheX [K03409]
Shewana3_2213: response regulator receiver modulated CheB methylesterase [K03412; EC 3.1.1.61, 3.5.1.44]
Shewana3_1363: response regulator receiver modulated CheB methylesterase [K03412; EC 3.1.1.61, 3.5.1.44]
Shewana3_2462: response regulator receiver modulated CheW protein [K03415]
Shewana3_1319: response regulator receiver modulated CheW protein [K03415]
Shewana3_1425: response regulator receiver modulated CheW protein [K03415]
Shewana3_2214: CheD, stimulates methylation of MCP proteins [K03411; EC 3.5.1.44]
Shewana3_2215: MCP methyltransferase, CheR-type [K00575; EC 2.1.1.80]
Shewana3_1320: MCP methyltransferase, CheR-type [K00575; EC 2.1.1.80]
Shewana3_1343: flagellar motor switch protein FliG [K02410]
Shewana3_1349: flagellar motor switch protein FliM [K02416]
Shewana3_1350: flagellar motor switch protein FliN [K02417]
Shewana3_2898: MotA/TolQ/ExbB proton channel [K02556]
Shewana3_2897: OmpA/MotB domain protein [K02557]

## Compounds on the reference map, across all species
L-Aspartate; Dipeptide; D-Ribose; D-Galactose; Maltose; Serine

## Related pathways
Flagellar assembly
